Sphingolipid metabolism in Porphyromonas gingivalis
Subsystem of 837.83 (emmamglass/PATHGENN), a genome-scale metabolic model of Porphyromonas gingivalis. It holds 3 reactions and 5 genes.
The model file names no subsystems; reactions are grouped by the subsystem or pathway that their identifiers have in BiGG, VMH, KEGG or MetaCyc, so a group may be only a fragment of its pathway.
The model names genes by KEGG entries, such as alus:STSP2_02529. These are probably homologs, not this organism's own genes.

1. R06099 (rxn15402_c), EC 3.2.1.23
   LacCer + H2O <-> alpha-D-Galactose + Glucocerebroside  (cytosol)
   Genes: alus:STSP2_02529 or pgi:PG_0665 or pgn:PGN_1045

2. Digalactosylceramide galactohydrolase (rxn33707_c), EC 3.2.1.22
   Digalactosylceramide + H2O <-> beta D-Galactose + Cerebroside  (cytosol)
   Genes: pgi:PG_0085

3. Acylneuraminyl hydrolase (rxn15443_c), EC 3.2.1.18
   Cerebroside + 5-acetamido-3,5-dideoxy-D-glycero-beta-D-galacto-non-2-ulopyranosonate <-> GM4 + H2O  (cytosol)
   Genes: pgi:PG_0352

Genes: alus:STSP2_02529, pgi:PG_0665, pgn:PGN_1045, pgi:PG_0352, pgi:PG_0085